Bacterial secretion system - Ruegeria sp. YS9
KEGG pathway ruy03070
Organism: Ruegeria sp. YS9 (Prokaryotes > Bacteria > Alphaproteobacteria > Ruegeria)
The steps and any description are KEGG's general ones. This genome's genes are matched to them by orthology.
Only part of this genome's gene assignments is listed here.
Class: Environmental Information Processing > Membrane transport

Gram-negative bacteria secrete a wide range of proteins whose functions include biogenesis of organelles, such as pilli and flagella, nutrient acquisition, virulence, and efflux of drugs and other toxins. Six distinct secretion systems have been shown to mediate protein export through the inner and outer membranes of Gram-negative bacteria. These pathways are highly conserved throughout the Gram-negative bacterial species. In Gram-positive bacteria, secreted proteins are commonly translocated across the single membrane by the Sec pathway or the two-arginine (Tat) pathway.

## Genes
  secA (NOR97_15680): preprotein translocase subunit SecA [K03070; EC 7.4.2.8]
  secB (NOR97_15365): preprotein translocase subunit SecB [K03071]
  secE (NOR97_13095): preprotein translocase subunit SecE [K03073]
  secF (NOR97_09730): preprotein translocase subunit SecF [K03074]
  secG (NOR97_05385): preprotein translocase subunit SecG [K03075]
  secY (NOR97_01410): preprotein translocase subunit SecY [K03076]
  ffh (NOR97_02370): signal recognition particle subunit SRP54 [K03106; EC 3.6.5.4]
  ftsY (NOR97_05490): fused signal recognition particle receptor [K03110]
  tatB (NOR97_08650): sec-independent protein translocase protein TatB [K03117]
  tatC (NOR97_08645): sec-independent protein translocase protein TatC [K03118]
  yajC (NOR97_09740): preprotein translocase subunit YajC [K03210]
  yidC (NOR97_01515): YidC/Oxa1 family membrane protein insertase [K03217]
